A KEGG organism pathway
Organism: Riemerella anatipestifer RA-CH-2 (Prokaryotes > Bacteria > Bacteroidota > Riemerella)
Derived from the reference map by orthology, which does not show that the pathway is active here.

Interactions and regulation (reference wiring, genes placed by orthology)
* Orthophosphate is linked to G148_0462 [phoR] (relation type not given).
* G148_0462 [phoR] activates G148_1936 [phoB1] by phosphorylation.
* G148_1936 [phoB1] induces expression of G148_1074 [ALP]/G148_1852 [ALP] and G148_0600 [phoD].

Genes
* G148_0462: hypothetical protein [K07636; EC 2.7.13.3]
* G148_1936: Response regulators consisting of a CheY-like receiver domain and a winged-helix DNA-binding domain protein [K07658]
* G148_1074: hypothetical protein [K01077; EC 3.1.3.1]
* G148_1852: hypothetical protein [K01077; EC 3.1.3.1]
* G148_0600: hypothetical protein [K01113; EC 3.1.3.1]
* [EC:3.1.3.1]
* G148_0665: Trypsin-like serine protease, typically periplasmic, containing C-terminal PDZ domain [K04771; EC 3.4.21.107]
* G148_1628: ATPase involved in DNA replication initiation [K02313]
* G148_0602: hypothetical protein [K19611]
* G148_0327: Uncharacterized protein related to glutamine synthetase [K01915; EC 6.3.1.2]
* G148_0925: Acetyl-CoA acetyltransferase [K00626; EC 2.3.1.9]
* G148_0006: hypothetical protein [K03092]
* G148_1338: hypothetical protein [K08738]
* G148_1911: Cytochrome c551/c552 [K08738]
* G148_0057: Cbb3-type cytochrome oxidase, subunit 1 [K15862; EC 7.1.1.9]
* G148_0058: hypothetical protein [K00407]
* G148_0059: hypothetical protein [K00406]
* G148_0597: hypothetical protein [K12340]
* G148_0863: hypothetical protein [K01991]
* G148_1627: Protein-tyrosine-phosphatase [K25307; EC 3.1.3.48]
* G148_0383: ATPases involved in chromosome partitioning [K16692; EC 2.7.10.3]
* G148_0864: hypothetical protein [K16692; EC 2.7.10.3]

Name of this pathway: Two-component system - Riemerella anatipestifer RA-CH-2
KEGG pathway rae02020
Class: Environmental Information Processing > Signal transduction
